One subsystem of AGORA2 Escherichia coli KTE125, a genome-scale metabolic model of Escherichia coli KTE125, version 2.01: 15 reactions and 23 genes.

1. galactose-6-phosphate isomerase, EC 5.3.1.26
   6-Phospho-D-galactose <=> D-Tagatose 6-phosphate  (cytosol)
   Genes: WIO_RS19670 or WP_001586656.1

2. Galactitol-1-phosphate dehydrogenase, EC 1.1.1.251
   Galactitol 1-phosphate + NAD+ <=> H+ + NADH + D-Tagatose 6-phosphate  (cytosol)
   Genes: (WIO_RS11985 or WP_000844192.1) or (WIO_RS11985 or WP_000844192.1)

3. galactonate dehydratase, EC 4.2.1.6
   D-Galactonate => 2-Dehydro-3-deoxy-D-galactonate + H2O  (cytosol)
   Genes: WIO_RS03530 or WIO_RS03530

4. 2-dehydro-3-deoxygalactonokinase, EC 2.7.1.58
   2-Dehydro-3-deoxy-D-galactonate + ATP => 2-Dehydro-3-deoxy-D-galactonate 6-phosphate + ADP + H+  (cytosol)
   Genes: WIO_RS03520

5. 2-dehydro-3-deoxy-6-phosphogalactonate aldolase, EC 4.1.2.21
   2-Dehydro-3-deoxy-D-galactonate 6-phosphate <=> Glyceraldehyde 3-phosphate + Pyruvate  (cytosol)
   Genes: WIO_RS03525 or WIO_RS07140

6. Tagatose-bisphosphate aldolase, EC 4.1.2.40
   D-Tagatose 1,6-biphosphate <=> Dihydroxyacetone phosphate + Glyceraldehyde 3-phosphate  (cytosol)
   Genes: WIO_RS06755

7. galactitol-1-phosphate:NAD+ oxidoreductase
   Galactitol 1-phosphate + NAD+ <=> L-Tagatose 6-phosphate + NADH  (cytosol)
   Genes: WIO_RS11985 or WP_000844192.1

8. 3-Ketolactose galactohydrolase
   3-Ketolactose + H2O <=> 3-Keto-beta-D-galactose + beta D-glucose  (cytosol)
   Genes: WIO_RS23585

9. b-galactosidase, EC 3.2.1.23
   H2O + Lactose => D-Galactose + D-glucose  (cytosol)
   Genes: WIO_RS23585 or WIO_RS23585

10. Galactokinase, EC 2.7.1.6
   ATP + D-Galactose => ADP + D-galactopyranose 1-phosphate + H+  (cytosol)
   Genes: WP_000053415.1 or WIO_RS20730

11. Galactose-1-Phosphate Uridylyltransferase, EC 2.7.7.10, 2.7.7.64
   D-galactopyranose 1-phosphate + H+ + UTP <=> Diphosphate + UDP-D-galactose(2-)  (cytosol)
   Genes: WIO_RS20725 or WP_000191508.1

12. UDPglucose 4-Epimerase, EC 5.1.3.2
   UDPglucose <=> UDP-D-galactose(2-)  (cytosol)
   Genes: WIO_RS20720 or WIO_RS12195 or WIO_RS12205 or WP_001265453.1

13. UDPglucose-Hexose-1-Phosphate Uridylyltransferase, EC 2.7.7.12
   D-galactopyranose 1-phosphate + UDPglucose <=> D-Glucose 1-phosphate + UDP-D-galactose(2-)  (cytosol)

14. UTP-Glucose-1-Phosphate Uridylyltransferase, EC 2.7.7.9
   D-Glucose 1-phosphate + H+ + UTP <=> Diphosphate + UDPglucose  (cytosol)
   Genes: WP_000183077.1 or WIO_RS12200 or WIO_RS17315 or WP_000718995.1

15. 1,4-Lactone hydroxyacylhydrolase
   1,4-Lactone + H2O <=> 4-Hydroxyacid + H+  (cytosol)
   Genes: WP_000635534.1

Subsystem: Galactose metabolism